One subsystem of AGORA2 Escherichia coli O104 H4 str Ec11 9941, a genome-scale metabolic model of Escherichia coli O104 H4 str Ec11 9941, version 2.01: 33 reactions and 40 genes.

1. 3-hydroxycinnamate hydroxylase, EC 1.14.13.-
   3-hydroxycinnamic acid + H+ + NADH + O2 => 2,3-dihydroxicinnamic acid + H2O + NAD+  (cytosol)
   Genes: AK817_RS16955

2. 2,3-dihydroxycinnamate 1,2-dioxygenase, EC 1.13.11.16
   2,3-dihydroxicinnamic acid + O2 => H+ + 2-hydroxy-6-ketononatrienedioate  (cytosol)
   Genes: AK817_RS16960

3. 2-hydroxy-6-ketononotrienedioate hydrolase, EC 3.7.1.14
   H2O + 2-hydroxy-6-ketononatrienedioate => Fumarate + H+ + 2-Oxopent-4-enoate  (cytosol)
   Genes: AK817_RS16965

4. 2-oxopent-4-enoate hydratase, EC 4.2.1.80
   H2O + 2-Oxopent-4-enoate => 4-Hydroxy-2-oxopentanoate  (cytosol)
   Genes: WP_000160720.1 or AK817_RS16970

5. 4-hydroxy-2-oxopentanoate aldolase, EC 4.1.3.39
   4-Hydroxy-2-oxopentanoate => Acetaldehyde + Pyruvate  (cytosol)
   Genes: (WP_001013499.1 or AK817_RS16980) or (AK817_RS16980 or WP_001013499.1)

6. 3-(3-hydroxy-phenyl)propionate hydroxylase, EC 1.14.13.-
   3-(3-hydroxy-phenyl)propionate + H+ + NADH + O2 => 3-(2,3-Dihydroxyphenyl)propanoate + H2O + NAD+  (cytosol)
   Genes: AK817_RS16955

7. 2,3-dihydroxypheylpropionate 1,2-dioxygenase, EC 1.13.11.16
   3-(2,3-Dihydroxyphenyl)propanoate + O2 => H+ + 2-Hydroxy-6-oxonona-2,4-diene-1,9-dioate  (cytosol)
   Genes: AK817_RS16960

8. 2-hydroxy-6-ketonona-2,4-dienedioic acid hydrolase, EC 3.7.1.-
   H2O + 2-Hydroxy-6-oxonona-2,4-diene-1,9-dioate => H+ + 2-Oxopent-4-enoate + Succinate  (cytosol)
   Genes: AK817_RS16965

9. Cinnamate dioxygenase, EC 1.14.12.19, 1.14.12.-
   trans-Cinnamate + H+ + NADH + O2 => cis-3-(3-carboxyethenyl)-3,5-cyclohexadiene-1,2-diol + NAD+  (cytosol)
   Genes: AK817_RS03945 or AK817_RS03950

10. 2,3-dihydroxycinnamate dehydrogenase, EC 1.3.1.87
   cis-3-(3-carboxyethenyl)-3,5-cyclohexadiene-1,2-diol + NAD+ => 2,3-dihydroxicinnamic acid + H+ + NADH  (cytosol)
   Genes: AK817_RS03960

11. 3-deoxy-D-arabino-heptulosonate 7-phosphate synthetase, EC 4.1.2.15
   D-Erythrose 4-phosphate + H2O + Phosphoenolpyruvate => 2-Dehydro-3-deoxy-D-arabino-heptonate 7-phosphate + phosphate  (cytosol)
   Genes: unknown gene and (AK817_RS04290 or AK817_RS25355 or AK817_RS18870) and unknown gene

12. 3-dehydroquinate synthase, EC 4.2.3.4
   2-Dehydro-3-deoxy-D-arabino-heptonate 7-phosphate => 3-Dehydroquinate + phosphate  (cytosol)
   Genes: AK817_RS08700 or WP_000439846.1

13. 3-dehydroquinate dehydratase, irreversible, EC 4.2.1.10
   3-Dehydroquinate => 3-Dehydroshikimate + H2O  (cytosol)
   Genes: AK817_RS25290

14. shikimate dehydrogenase, EC 1.1.1.25
   3-Dehydroshikimate + H+ + NADPH <=> NADP+ + Shikimate  (cytosol)
   Genes: AK817_RS08220 or AK817_RS25285 or WP_000727834.1 or WP_000451211.1 or WP_000383460.1

15. shikimate:NAD+ 3-oxidoreductase
   NAD+ + Shikimate <=> 3-Dehydroshikimate + H+ + NADH  (cytosol)
   Genes: WP_000383460.1

16. shikimate kinase, EC 2.7.1.71
   ATP + Shikimate => ADP + H+ + Shikimate 5-phosphate  (cytosol)
   Genes: 1240759.3.1734_1.peg

17. 3-phosphoshikimate 1-carboxyvinyltransferase, EC 2.5.1.19
   Phosphoenolpyruvate + Shikimate 5-phosphate <=> 5-O-(1-Carboxyvinyl)-3-phosphoshikimate + phosphate  (cytosol)
   Genes: 1240759.3.3978_6.peg

18. chorismate synthase, EC 4.2.3.5
   5-O-(1-Carboxyvinyl)-3-phosphoshikimate => chorismate + phosphate  (cytosol)
   Genes: 1240759.3.546_9.peg

19. chorismate mutase, EC 5.4.99.5
   chorismate => Prephenate  (cytosol)
   Genes: 1240759.3.3488_10.peg or 1240759.3.835_10_13.peg or 1240759.3.836_10_23.peg

20. L-arogenate aminotransferase
   L-Arogenate + 2-Oxoglutarate <=> L-glutamate + Prephenate  (cytosol)
   Genes: WP_001297164.1 or AK817_RS07175

21. Phenylalanine Transaminase, EC 2.6.1.1, 2.6.1.42, 2.6.1.5, 2.6.1.57, 2.6.1.58, 2.6.1.9
   2-Oxoglutarate + L-phenylalanine <=> L-glutamate + keto-phenylpyruvate  (cytosol)
   Genes: 1240759.3.243_20.peg or 1240759.3.2500_16.peg or 1240759.3.2928_21.peg or 1240759.3.3999_21.peg

22. L-arogenate:2-oxoglutarate aminotransferase, EC 2.6.1.57
   L-Arogenate + Oxaloacetate <=> L-aspartate + Prephenate  (cytosol)
   Genes: 1240759.3.243_20.peg or 1240759.3.2500_16.peg or 1240759.3.2928_21.peg or 1240759.3.3999_21.peg

23. prephenate dehydratase, EC 4.2.1.51
   H+ + Prephenate => CO2 + H2O + keto-phenylpyruvate  (cytosol)
   Genes: 1240759.3.835_10_13.peg

24. L-quinate:NADP+ 3-oxidoreductase
   NADP+ + Quinate <=> 3-Dehydroquinate + H+ + NADPH  (cytosol)
   Genes: WP_000383460.1

25. Quinate:NAD+ 5-oxidoreductase
   NAD+ + Quinate <=> 3-Dehydroquinate + H+ + NADH  (cytosol)
   Genes: WP_000383460.1

26. Melilotate 3-monooxygenase, EC 1.14.13.4
   H+ + Melilotate + NADH + O2 => 3-(2,3-Dihydroxyphenyl)propanoate + H2O + NAD+  (cytosol)
   Genes: AK817_RS16955

27. L-Phenylalanine Carboxy-Lyase, EC 4.1.1.28, 4.1.1.53
   H+ + L-phenylalanine => CO2 + 2-phenylethanamine  (cytosol)
   Genes: WP_001005579.1 or AK817_RS12070

28. Phenylpropanoate Dioxygenase, EC 1.14.12.19
   H+ + NADH + O2 + Phenylpropanoate => cis-3-(3-carboxyethyl)-3,5-cyclohexadiene-1,2-diol + NAD+  (cytosol)
   Genes: AK817_RS03945 or AK817_RS03950 or (AK817_RS03955 and AK817_RS03965)

29. 2,3-dihydroxyphenylpropionate dehydrogenase, EC 1.3.1.87
   cis-3-(3-carboxyethyl)-3,5-cyclohexadiene-1,2-diol + NAD+ => 3-(2,3-Dihydroxyphenyl)propanoate + H+ + NADH  (cytosol)
   Genes: AK817_RS03960

30. Phenylacetaldehyde:NAD+ Oxidoreductase Phenylalanine Metabolism Styrene Degradation, EC 1.2.1.5
   H2O + NAD+ + phenylacetaldehyde => 2 H+ + NADH + phenylacetate  (cytosol)
   Genes: AK817_RS23495 or WP_000138619.1

31. Phenylacetate Coenzyme A Ligase, EC 6.2.1.30
   ATP + CoA + phenylacetate => AMP + phenylacetyl-CoA(4-) + Diphosphate  (cytosol)
   Genes: AK817_RS23560

32. predicted multicomponent oxygenase/reductase subunit for phenylacetic acid degradation, EC 1.14.13.149
   H2O + O2 + phenylacetyl-CoA(4-) => cis-dihydrodiol derivative of phenylacetyl-CoA  (cytosol)

33. Beta-ketoadipyl-CoA thiolase, EC 2.3.1.16
   CoA + cis-dihydrodiol derivative of phenylacetyl-CoA + H2O => Acetyl-CoA + 3-hydroxyadipyl-CoA  (cytosol)

Genes: AK817_RS16955, 1240759.3.3488_10.peg, 1240759.3.835_10_13.peg, 1240759.3.836_10_23.peg, 1240759.3.546_9.peg, AK817_RS03945, AK817_RS03950, AK817_RS04290, AK817_RS25355, AK817_RS18870, AK817_RS03960, AK817_RS16960, AK817_RS08700, WP_000439846.1, AK817_RS25290, AK817_RS16965, WP_001013499.1, AK817_RS16980, WP_001297164.1, AK817_RS07175, 1240759.3.243_20.peg, 1240759.3.2500_16.peg, 1240759.3.2928_21.peg, 1240759.3.3999_21.peg, WP_000160720.1, AK817_RS16970, AK817_RS23560, WP_001005579.1, AK817_RS12070, AK817_RS03955, AK817_RS03965, 1240759.3.3978_6.peg, WP_000383460.1, AK817_RS08220, AK817_RS25285, WP_000727834.1, WP_000451211.1, 1240759.3.1734_1.peg, AK817_RS23495, WP_000138619.1

Subsystem: Phenylalanine metabolism